Lactobacillus fermentum strain DSM 20055 (Tjmoutinho/Lactobacillus): genome-scale metabolic model of Limosilactobacillus fermentum
File 1613.40.xml in the GitHub repository Tjmoutinho/Lactobacillus.

The model has 1050 reactions, 1139 metabolites and 517 genes. Metabolites by compartment: cytosol 1062, extracellular 77.
The model file names no subsystems; reactions are grouped by the subsystem or pathway that their identifiers have in BiGG, VMH, KEGG or MetaCyc, so a group may be only a fragment of its pathway.

Subsystems (reactions, genes):
- Reactions with no subsystem: 284, 213
- Transport: 82, 59
- Exchange and demand reactions: 78, 0
- Purine metabolism: 52, 46
- Pyrimidine metabolism: 45, 44
- Arginine and proline metabolism: 25, 24
- Glycolysis / Gluconeogenesis: 20, 37
- Glycine, serine and threonine metabolism: 19, 32
- Fatty acid biosynthesis: 18, 5
- Porphyrin and chlorophyll metabolism: 17, 4
- Pentose phosphate pathway: 16, 24
- Cysteine and methionine metabolism: 15, 15
- Fatty acid elongation: 14, 4
- Galactose metabolism: 14, 10
- Pantothenate and CoA biosynthesis: 11, 7
- Amino sugar and nucleotide sugar metabolism: 11, 11
- Folate biosynthesis: 10, 8
- Alanine, aspartate and glutamate metabolism: 10, 12
- Histidine metabolism: 10, 13
- Pentose and glucuronate interconversions: 10, 17
- Biosynthesis of unsaturated fatty acids: 10, 2
- Ubiquinone and other terpenoid-quinone biosynthesis: 10, 8
- Nicotinate and nicotinamide metabolism: 10, 10
- Glycerophospholipid metabolism: 9, 9
- One carbon pool by folate: 9, 7
- Terpenoid backbone biosynthesis: 9, 9
- Propanoate metabolism: 8, 9
- Primary bile acid biosynthesis: 8, 5
- Riboflavin metabolism: 8, 8
- Thiamine metabolism: 8, 9
- Pyruvate metabolism: 8, 16
- Peptidoglycan biosynthesis: 7, 6
- Lysine biosynthesis: 7, 5
- Vitamin B6 metabolism: 7, 6
- Naphthalene degradation: 7, 10
- Anthocyanin biosynthesis: 6, 2
- Valine, leucine and isoleucine degradation: 6, 4
- Starch and sucrose metabolism: 6, 5
- Phenylalanine, tyrosine and tryptophan biosynthesis: 5, 5
- Fructose and mannose metabolism: 5, 6
- Phenylalanine metabolism: 4, 6
- Streptomycin biosynthesis: 4, 7
- Atrazine degradation: 4, 4
- Geraniol degradation: 4, 3
- Retinol metabolism: 4, 10
- Glyoxylate and dicarboxylate metabolism: 4, 4
- Sphingolipid metabolism: 3, 3
- Glutathione metabolism: 3, 8
- Benzoate degradation: 3, 3
- alpha-Linolenic acid metabolism: 3, 2
- Ascorbate and aldarate metabolism: 3, 5
- Taurine and hypotaurine metabolism: 3, 4
- Fatty Acid Degradation: 3, 11
- Butanoate metabolism: 3, 4
- superpathway of chorismate metabolism: 3, 2
- Drug metabolism - cytochrome P450: 3, 9
- Tryptophan metabolism: 3, 3
- D-Glutamine and D-glutamate metabolism: 3, 4
- Limonene and pinene degradation: 2, 2
- Citrate cycle (TCA cycle): 2, 3
- Inositol phosphate metabolism: 2, 2
- Steroid biosynthesis: 2, 2
- Ether lipid metabolism: 2, 2
- Polycyclic aromatic hydrocarbon degradation: 2, 2
- Lysine degradation: 2, 2
- Chloroalkane and chloroalkene degradation: 2, 9
- Carbon fixation in photosynthetic organisms: 2, 4
- D-Alanine metabolism: 2, 3
- Carotenoid biosynthesis: 2, 4
- Glycerolipid metabolism: 2, 10
- Glycosphingolipid biosynthesis - ganglio series: 2, 3
- Zeatin biosynthesis: 2, 2
- Drug metabolism - other enzymes: 2, 3
- S-adenosyl-L-methionine cycle I: 1, 2
- Methane metabolism: 1, 3
- superpathway of purines degradation in plants: 1, 2
- homospermidine biosynthesis: 1, 2
- (aminomethyl)phosphonate degradation: 1, 2
- Tropane, piperidine and pyridine alkaloid biosynthesis: 1, 2
- Phosphonate and phosphinate metabolism: 1, 2
- 2-deoxy-D-glucose 6-phosphate degradation: 1, 2
- pyruvate fermentation to opines: 1, 2
- fructan biosynthesis: 1, 3
- citrate lyase activation: 1, 2
- Clavulanic acid biosynthesis: 1, 3
- Aminobenzoate degradation: 1, 2
- acetyl-CoA fermentation to butanoate II: 1, 2
- Synthesis and degradation of ketone bodies: 1, 2
- 1,3-propanediol biosynthesis (engineered): 1, 2
- Lipoic acid metabolism: 1, 4
- succinoglycan biosynthesis: 1, 2
- Flavone and flavonol biosynthesis: 1, 2
- rubber biosynthesis: 1, 2
- beta-Alanine metabolism: 1, 2
- Nitrogen metabolism: 1, 2
- sophoraflavanone G biosynthesis: 1, 2
- heterolactic fermentation: 1, 2
- ATP biosynthesis: 1, 6
- Lipopolysaccharide biosynthesis: 1, 2
- superpathway of methylglyoxal degradation: 1, 5
- aerobic respiration I (cytochrome c): 1, 2
- lactose degradation II: 1, 2
- Toluene degradation: 1, 2
- Cyanoamino acid metabolism: 1, 2
- Metabolism of xenobiotics by cytochrome P450: 1, 9
- L-methionine salvage from L-homocysteine: 1, 2
- L-lysine biosynthesis V: 1, 2
- Sesquiterpenoid and triterpenoid biosynthesis: 1, 2
- Styrene degradation: 1, 2
- C5-Branched dibasic acid metabolism: 1, 2
- Tyrosine metabolism: 1, 9
- sedoheptulose bisphosphate bypass: 1, 3
- pentose phosphate pathway (oxidative branch) I: 1, 2
- 2'-deoxymugineic acid phytosiderophore biosynthesis: 1, 2
- L-isoleucine degradation I: 1, 0
- poly(ribitol phosphate) wall teichoic acid biosynthesis I (B. subtilis): 1, 0
- L-leucine degradation I: 1, 0
- Sulfur metabolism: 1, 0
- enterobacterial common antigen biosynthesis: 1, 0

Biomass reaction GramPositiveBiomass auto biomass: 41.2914 ATP + 0.00793966 NAD + 0.00793966 NADP + 0.00793966 CoA + 0.00793966 FAD + 0.00793966 Pyridoxal phosphate + 0.00793966 S-Adenosyl-L-methionine + 0.261005 L-Glutamate + 0.00793966 Heme + 0.00793966 Mn2+ + 0.409331 Glycine + 0.00793966 Zn2+ + 0.267561 L-Alanine + 0.0424026 GTP + 0.323695 L-Lysine + 0.148326 L-Aspartate + 0.00793966 GSH + 0.00793966 Sulfate + 0.193398 L-Arginine + 0.0261242 CTP + 0.261005 L-Glutamine + 0.216753 L-Serine + 0.00793966 TPP + 0.00793966 Cu2+ + 0.113498 L-Methionine + 0.0282247 UTP + 0.00793966 Ca2+ + 0.0544956 L-Tryptophan + 0.176189 L-Phenylalanine + 41.257 H+ + 0.11104 L-Tyrosine + 0.056954 L-Cysteine + 0.00793966 Tetrahydrofolate + 0.00793966 Cl- + 0.34746 L-Leucine + 0.0128936 dATP + 0.00793966 Putrescine + 0.0819482 L-Histidine + 0.161028 L-Proline + 0.148326 L-Asparagine + 0.00793966 Co2+ + 0.307716 L-Valine + 0.186842 L-Threonine + 0.00793966 Calomide + 0.00793966 10-Formyltetrahydrofolate + 0.00793966 K+ + 0.00793966 Riboflavin + 0.0139792 dGTP + 0.00793966 Mg + 0.00793966 Spermidine + 0.270429 L-Isoleucine + 0.00793966 5-Methyltetrahydrofolate + 0.0139792 dCTP + 0.0128936 TTP + 0.00793966 Siroheme + 0.00180606 Bactoprenyl diphosphate + 0.00793966 Fe2+ + 0.00793966 fe3 + 0.00180606 tcam + 0.00793966 ACP + 0.00793966 2-Demethylmenaquinone 8 + 0.00793966 Menaquinone 8 + 0.00858713 phosphatidylethanolamine dioctadecanoyl + 0.00858713 Phosphatidylglycerol dioctadecanoyl + 0.00793966 Ubiquinone-8 + 0.00180606 Peptidoglycan polymer (n subunits) + 0.00180606 glycerol teichoic acid (n=45), linked, unsubstituted + 0.00180606 glycerol teichoic acid (n=45), linked, D-ala substituted + 0.00180606 glycerol teichoic acid (n=45), linked, glucose substituted + 0.00858713 Diisoheptadecanoylphosphatidylethanolamine + 0.00858713 Dianteisoheptadecanoylphosphatidylethanolamine + 0.00858713 Diisoheptadecanoylphosphatidylglycerol + 0.00858713 Dianteisoheptadecanoylphosphatidylglycerol + 0.00180606 Stearoyllipoteichoic acid (n=24), linked, unsubstituted + 0.00180606 Isoheptadecanoyllipoteichoic acid (n=24), linked, unsubstituted + 0.00180606 Anteisoheptadecanoyllipoteichoic acid (n=24), linked, unsubstituted + 0.00180606 Stearoyllipoteichoic acid (n=24), linked, glucose substituted + 0.00180606 Isoheptadecanoyllipoteichoic acid (n=24), linked, glucose substituted + 0.00180606 Anteisoheptadecanoyllipoteichoic acid (n=24), linked, glucose substituted + 0.00180606 Stearoyllipoteichoic acid (n=24), linked, N-acetyl-D-glucosamine + 0.00180606 Isoheptadecanoyllipoteichoic acid (n=24), linked, N-acetyl-D-glucosamine + 0.00180606 Anteisoheptadecanoyllipoteichoic acid (n=24), linked, N-acetyl-D-glucosamine + 0.00180606 Stearoyllipoteichoic acid (n=24), linked, D-alanine substituted + 0.00180606 Isoheptadecanoyllipoteichoic acid (n=24), linked, D-alanine substituted + 0.00180606 Anteisoheptadecanoyllipoteichoic acid (n=24), linked, D-alanine substituted + 0.00858713 Stearoylcardiolipin (B. subtilis) + 0.00858713 Isoheptadecanoylcardiolipin (B. subtilis) + 0.00858713 Anteisoheptadecanoylcardiolipin (B. subtilis) + Protein biosynthesis + DNA replication + RNA transcription => 45.354 H2O + 41.257 ADP + 41.2491 Phosphate + 0.184892 PPi + 0.00793966 Dimethylbenzimidazole + 0.00793966 Cobinamide + Biomass + 0.00793966 apo-ACP + 0.00722423 Peptidoglycan polymer (n-1 subunits)